Pyrimidine metabolism in Homo sapiens
Subsystem of blankName (saracardoso/Metabolic_Models), a genome-scale metabolic model of Homo sapiens. It holds 73 reactions and 75 genes.

reaction | equation | compartment | EC | gene rule | PMID
MAR04030 | ADP + CTP <=> ATP + CDP | mitochondria | 2.7.4.6 | NME1-NME2 or NME3 or NME4 or NME5 or NME7 or NME6 or NME1 or NME2 | 132087
MAR04670 | ADP + dCTP => ATP + dCDP | cytosol | 2.7.4.6 | NME1-NME2 or NME3 or NME4 or NME5 or NME7 or NME6 or NME1 or NME2 | 11768308, 2546816, 2832402 Closed in the default model.
MAR04512 | ADP + dCDP <=> ATP + dCMP | cytosol | 2.7.4.14 | CMPK1 | 10462544, 11912132
MAR04510 | dCMP + H2O => deoxycytidine + Pi | cytosol | 3.1.3.5 | ACP3 or NT5C2 or NT5C1A or NT5C3A or NT5C or NT5E or NT5C3B or RBAK or NT5C1B or NT5M or NT5C1B-RDH14 | 11690631, 17405878, 6284244, 7999131 Closed in the default model.
MAR04513 | ATP + deoxycytidine => ADP + dCMP + H+ | cytosol | 2.7.1.74 | DCK | 12036920, 1657002, 213049, 8399394, 9342341, 9593124
MAR04514 | deoxycytidine + H2O => deoxyuridine + NH3 | cytosol | 3.5.4.14 | AICDA or CDA | - Closed in the default model.
MAR06623 | deoxyuridine + dGTP => dGDP + dUMP + H+ | cytosol | 2.7.1.21 | TK1 | 11812127 Closed in the default model.
MAR04642 | dUMP + H2O => deoxyuridine + Pi | cytosol | 3.1.3.- | NT5C or NT5M | - Closed in the default model.
MAR04644 | 5,10-methylene-THF + dUMP <=> dihydrofolate + dTMP | cytosol | 2.1.1.45 | TYMS | 15375535, 15992031, 34155, 3567221, 8621617
MAR04056 | dTMP + H2O => Pi + thymidine | cytosol | 3.1.3.5, 3.1.3.35 | ACP3 or NT5C2 or NT5C1A or NT5C3A or NT5C or NT5E or NT5C3B or RBAK or NT5C1B or NT5M or NT5C1B-RDH14 | 14235544, 15262124, 15990964 Closed in the default model.
MAR04485 | 2-deoxy-D-ribose-1-phosphate + thymine <=> Pi + thymidine | cytosol | 2.4.2.1, 2.4.2.4 | TYMP or PNP | 15262124, 15990964
MAR04637 | ADP + dTDP <=> ATP + dTMP | cytosol | 2.7.4.12, 2.7.4.9 | DTYMK | 8845311
MAR04675 | ATP + dUDP => ADP + dUTP | mitochondria | 2.7.4.6 | NME1-NME2 or NME3 or NME4 or NME5 or NME7 or NME6 or NME1 or NME2 | 132087 Closed in the default model.
MAR04643 | dUTP + H2O => dUMP + H+ + PPi | mitochondria | 3.6.1.23, 3.6.1.19 | ITPA or DUT | 8631816
MAR06621 | dUTP + H2O + oxidized thioredoxin <=> thioredoxin + UTP | mitochondria | 1.17.4.1 | (RRM2B and TXN2 and RRM1 and RRM2) or (RRM2B and TXN and RRM1 and RRM2) | 6997299, 8483833
MAR02490: Ribonucleoside-Diphosphate Reductase | thioredoxin + UTP => dUTP + H2O + oxidized thioredoxin | mitochondria | 1.17.4.1 | - | 6997299, 8483833 Closed in the default model.
MAR06615 | dADP + dTTP => dATP + dTDP | mitochondria | 2.7.4.6 | NME1-NME2 or NME3 or NME4 or NME5 or NME7 or NME6 or NME1 or NME2 | 3026468 Closed in the default model.
MAR06612 | dADP + dTDP => dATP + dTMP | mitochondria | 2.7.4.9 | DTYMK | 8024690 Closed in the default model.
MAR04484 | dTMP + H2O => Pi + thymidine | mitochondria | 3.1.3.5, 3.1.3.35 | ACP3 or NT5C2 or NT5C1A or NT5C3A or NT5C or NT5E or NT5C3B or RBAK or NT5C1B or NT5M or NT5C1B-RDH14 | 14235544, 15262124, 15990964 Closed in the default model.
MAR08274: DTMP Kinase in Mitochondria | ATP + dTMP => ADP + dTDP | mitochondria | - | DTYMK | 17403938 Closed in the default model.
MAR06616 | dADP + dTTP => dATP + dTDP | nucleus | 2.7.4.6 | NME1-NME2 or NME3 or NME4 or NME5 or NME7 or NME6 or NME1 or NME2 | 3026468 Closed in the default model.
MAR03793 | 2-methyl-3-oxopropanoate + alanine => D-3-amino-isobutanoate + pyruvate | mitochondria | 2.6.1.40 | AGXT2 | 5773299 Closed in the default model.
MAR03931 | H+ + NADPH + oxidized thioredoxin => NADP+ + thioredoxin | cytosol | 1.8.1.9 | TXNRD2 or TXNRD3 or TXNRD1 | 10462449, 11060283, 15110392
MAR04008 | ADP + UDP <=> ATP + UMP | cytosol | 2.7.4.14, 2.7.4.4 | CMPK1 | 10462544, 11912132, 132087, 7581800, 8867780
MAR03970 | H2O + UMP => Pi + uridine | cytosol | 3.1.3.5 | NT5C2 or NT5C1A or NT5C3A or NT5C or NT5E or NT5C3B or NT5C1B or NT5M or NT5C1B-RDH14 | - Closed in the default model.
MAR03969 | ITP + uridine => H+ + IDP + UMP | cytosol | 2.7.1.48 | UCK1 or UCK2 | - Closed in the default model.
MAR04579 | Pi + uridine => ribose-1-phosphate + uracil | cytosol | 2.4.2.3 | UPP2 or UPP1 | 8339277 Closed in the default model.
MAR04343 | PRPP + uracil => PPi + UMP | cytosol | 2.4.2.9 | UPRT | -
MAR04345 | 5,6-Dihydrouracil + NADP+ <=> H+ + NADPH + uracil | cytosol | 1.3.1.2 | DPYD | 15450176, 8429016
MAR05299 | ATP + uridine => ADP + H+ + UMP | cytosol | 2.7.1.48 | UCK1 or UCK2 or UCKL1 | 11306702, 9923963 Closed in the default model.
MAR05352 | dUTP + uridine => dUDP + H+ + UMP | cytosol | 2.7.1.48 | UCK1 or UCK2 or UCKL1 | 11306702, 11494055, 64250, 9923963 Closed in the default model.
MAR04034 | 2 ATP + glutamine + H2O + HCO3- => 2 ADP + carbamoyl-phosphate + glutamate + 2 H+ + Pi | cytosol | 6.3.5.5 | CAD | 2472341, 29209, 8089153
MAR04036 | H+ + orotidine-5-phosphate => CO2 + UMP | cytosol | 4.1.1.23 | UMPS | 856170, 8631878, 9042911
MAR04059 | H2O + UDP => H+ + Pi + UMP | endoplasmic reticulum | 3.6.1.5, 3.6.1.6 | ENTPD2 or ENTPD1 or ENTPD3 or CANT1 or ENTPD5 or ENTPD8 or ENTPD4 or ENTPD6 | 10858452
MAR04060 | H2O + UDP => H+ + Pi + UMP | extracellular | 3.6.1.5, 3.6.1.6 | ENTPD2 or ENTPD1 or ENTPD3 or CANT1 or ENTPD5 or ENTPD8 or ENTPD4 or ENTPD6 | 10858452 Closed in the default model.
MAR04127 | H2O + UDP-glucose => glucose-1-phosphate + 2 H+ + UMP | cytosol | 3.6.1.8, 3.6.1.9, 3.6.1.45 | ENPP3 or NUDT14 or ENPP1 | 11579996, 11946484, 12429023, 12846830, 1315502, 2822037, 2848456, 3001038, 4403504, 7532398, 7860751, 8001561 Closed in the default model.
MAR04177 | CMP + H2O => cytidine + Pi | cytosol | 3.1.3.5 | ACP3 or NT5C2 or NT5C1A or NT5C3A or NT5C or NT5E or NT5C3B or RBAK or NT5C1B or NT5M or NT5C1B-RDH14 | 7479738 Closed in the default model.
MAR04182 | cytidine + GTP => CMP + GDP + H+ | cytosol | 2.7.1.- | FAM20B or FN3KRP or NOL9 or FN3K or FGGY | - Closed in the default model.
MAR04580 | cytidine + H2O => NH3 + uridine | cytosol | 3.5.4.5 | AICDA or CDA or APOBEC4 | 17066440, 17560270, 17640070, 17672864, 18306229 Closed in the default model.
MAR04676 | cytidine + dUTP => CMP + dUDP + H+ | cytosol | 2.7.1.48 | UCK1 or UCK2 or UCKL1 | 11306702, 9923963 Closed in the default model.
MAR04179 | CMP + H2O => cytidine + Pi | extracellular | 3.1.3.5 | ACP3 or NT5C2 or NT5C1A or NT5C3A or NT5C or NT5E or NT5C3B or RBAK or NT5C1B or NT5M or NT5C1B-RDH14 | 7479738 Closed in the default model.
MAR04192 | CTP + H2O => CDP + H+ + Pi | extracellular | 3.6.1.5 | ENTPD1 or ENTPD3 or ENTPD8 | 15652174, 16752921, 17095758
MAR04183 | CDP + H2O => CMP + H+ + Pi | extracellular | 3.6.1.5 | ENTPD1 or ENTPD3 or ENTPD8 | 15652174, 16752921, 17095758 Closed in the default model.
MAR04210 | H+ + PEP + UDP => pyruvate + UTP | cytosol | 2.7.1.40 | PKM or PKLR | 1009117, 7154942 Closed in the default model.
MAR06627 | dTDP + H+ + PEP <=> dTTP + pyruvate | cytosol | 2.7.1.40 | PKM or PKLR | 8967971, 10585400
MAR06614 | dADP + dTTP => dATP + dTDP | cytosol | 2.7.4.6 | NME1-NME2 or NME3 or NME4 or NME5 or NME7 or NME6 or NME1 or NME2 | 3026468 Closed in the default model.
MAR04635 | ADP + dTTP => ATP + dTDP | cytosol | 2.7.4.6 | NME1-NME2 or NME3 or NME4 or NME5 or NME7 or NME6 or NME1 or NME2 | 132087 Closed in the default model.
MAR04006 | ADP + UTP => ATP + UDP | cytosol | 2.7.4.6 | NME1-NME2 or NME3 or NME4 or NME5 or NME7 or NME6 or NME1 or NME2 | 132087 Closed in the default model.
MAR04032 | ATP + NH3 + UTP => ADP + CTP + H+ + Pi | cytosol | 6.3.4.2 | CTPS2 or CTPS1 | 10064135, 7695960, 8365402, 932036
MAR04028 | ADP + CTP => ATP + CDP | cytosol | 2.7.4.6 | NME1-NME2 or NME3 or NME4 or NME5 or NME7 or NME6 or NME1 or NME2 | 132087 Closed in the default model.
MAR04194 | ATP + glutamine + H2O + UTP => ADP + CTP + glutamate + 2 H+ + Pi | cytosol | 6.3.4.2 | CTPS2 or CTPS1 | 16820675, 932036 Closed in the default model.
MAR04211 | H2O + UTP => H+ + PPi + UMP | extracellular | 3.6.1.19 | ITPA | 15652174, 16752921, 17095758
MAR04346 | 5,6-Dihydrouracil + H2O => 3-ureidopropionate + H+ | cytosol | 3.5.2.2 | DPYSL2 or DPYSL3 or DPYS | 2827580 Closed in the default model.
MAR04470 | H+ + NADH + thymine => dihydrothymine + NAD+ | cytosol | 1.3.1.2 | DPYD | 1260500, 8615641 Closed in the default model.
MAR04736 | dihydrothymine + H2O => 3-ureidoisobutyrate + H+ | cytosol | 3.5.2.2 | DPYS | 17065093 Closed in the default model.
MAR04819 | 3-ureidoisobutyrate + H+ + H2O => CO2 + D-3-amino-isobutanoate + NH3 | cytosol | 3.5.1.6 | UPB1 | 10542323, 3678231
MAR00096: Beta-Ureidopropionase (D-3-Amino-Isobutanoate Forming) | 3-ureidoisobutyrate + 2 H+ + H2O => CO2 + D-3-amino-isobutanoate + NH4+ | cytosol | 3.5.1.6 | UPB1 | 11508704, 5773299
MAR04471 | H+ + NADH + thymine => dihydrothymine + NAD+ | mitochondria | 1.3.1.2 | DPYD | 1260500, 8615641 Closed in the default model.
MAR04472 | H+ + NADPH + thymine => dihydrothymine + NADP+ | cytosol | 1.3.1.2 | DPYD | 15450176 Closed in the default model.
MAR04577 | orotidine-5-phosphate + PPi <=> orotate + PRPP | cytosol | 2.4.2.10 | UMPS | 6338005
MAR04575 | (S)-dihydroorotate [cytosol] + ubiquinone [mitochondria] <=> orotate [cytosol] + ubiquinol [mitochondria] | several | 1.3.5.2, 1.3.1.14 | DHODH | 184741, 199900, 216313, 2540819, 3733756, 6186531, 7196415, 8925840, 9179295
MAR04608 | (S)-dihydroorotate + H2O => H+ + N-carbamoyl-L-aspartate | cytosol | 3.5.2.3 | CAD | 2903106, 4831620 Closed in the default model.
MAR04050 | H+ + N-carbamoyl-L-aspartate + Pi => aspartate + carbamoyl-phosphate | cytosol | 2.1.3.2 | CAD | 13319326, 29209 Closed in the default model.
MAR04672 | dCTP + H2O => dUTP + NH3 | cytosol | 3.5.4.13 | - | - Closed in the default model.
MAR04673 | ADP + dUTP => ATP + dUDP | cytosol | 2.7.4.6 | NME1-NME2 or NME3 or NME4 or NME5 or NME7 or NME6 or NME1 or NME2 | 132087 Closed in the default model.
MAR11398: DUTP Diphosphatase | dUTP + H2O => dUMP + H+ + PPi | cytosol | - | - | - Closed in the default model.
MAR06622 | thioredoxin + UTP => dUTP + H2O + oxidized thioredoxin | nucleus | 1.17.4.1 | (RRM2B and TXN2 and RRM1 and RRM2) or (RRM2B and TXN and RRM1 and RRM2) | 6997299, 8483833
MAR06624 | deoxyuridine + dGTP => dGDP + dUMP + H+ | mitochondria | 2.7.1.21 | TK2 | 11812127
MAR08072 | 2-deoxy-D-ribose-1-phosphate + H2O => deoxyribose + Pi | cytosol | - | - | - Closed in the default model.
MAR08637 | cytosine + H2O => NH3 + uracil | cytosol | - | - | -
MAR02120: 2-Deoxyguanosine 5-Triphosphate Pyrophosphohydrolase | H2O + dGTP <=> H+ + PPi + dGMP | extracellular | 3.6.1.19 | ITPA | 15652174, 16752921, 17095758
MAR02125: DTTP Nucleotidohydrolase | H2O + dTTP => H+ + Pi + dTDP | extracellular | 3.6.1.39 | ENTPD1 or ENTPD3 or ENTPD8 | 1320895, 6097526, 6297538 Closed in the default model.
MAR02124: DTDP Diphosphohydrolase | H2O + dTDP => H+ + Pi + dTMP | extracellular | 3.6.1.5 | ENTPD1 or ENTPD3 or ENTPD8 | 15652174, 16752921, 17095758 Closed in the default model.

Genes: NME1-NME2, NME3, NME4, NME5, NME7, NME6, NME1, NME2, AGXT2, TXNRD2, TXNRD3, TXNRD1, UCK1, UCK2, NT5C2, NT5C1A, NT5C3A, NT5C, NT5E, NT5C3B, NT5C1B, NT5M, NT5C1B-RDH14, CMPK1, CTPS2, CTPS1, CAD, UMPS, ACP3, RBAK, ENTPD2, ENTPD1, ENTPD3, CANT1, ENTPD5, ENTPD8, ENTPD4, ENTPD6, ENPP3, NUDT14, ENPP1, FAM20B, FN3KRP, NOL9, FN3K, FGGY, PKM, PKLR, ITPA, UPRT, DPYD, DPYSL2, DPYSL3, DPYS, TYMP, PNP, DCK, AICDA, CDA, UPP2, UPP1, APOBEC4, DHODH, DTYMK, DUT, TYMS, UCKL1, UPB1, RRM2B, TXN2, RRM1, RRM2, TXN, TK1, TK2